Selenocompound metabolism in Phascolarctobacterium succinatutens
Subsystem of 626940.1115 (emmamglass/ProbioticsAndWomensHealth), a genome-scale metabolic model of Phascolarctobacterium succinatutens. It holds 7 reactions and 18 genes.
The model file names no subsystems; reactions are grouped by the subsystem or pathway that their identifiers have in BiGG, VMH, KEGG or MetaCyc, so a group may be only a fragment of its pathway.
Gene identifiers with a prefix, such as vdn:NCTC11831_00252, appear to be sequence matches in KEGG and can belong to other species.

reaction | equation | compartment | EC | gene rule | PMID
rxn31264_c: O-phosphorylhomoserine phosphate-lyase (adding selenocysteine) | Selenocysteine + O-Phosphorylhomoserine <=> Selenocystathionine + Phosphate | cytosol | 2.5.1.48 | vdn:NCTC11831_00252 | -
rxn03379_c: Selenocystathionine L-homocysteine-lyase (deaminating) | H2O + Selenocystathionine <=> NH3 + Pyruvate + Selenohomocysteine | cytosol | 4.4.1.8 | vat:B7L28_01500 | -
rxn16206_c: 5-methyltetrahydropteroyltri-L-glutamate:L-selenohomocysteine Se-methyltransferase | 5-Methyltetrahydropteroyltri-L-glutamate + Selenohomocysteine <=> Tetrahydropteroyltri-L-glutamate + Selenomethionine | cytosol | 2.1.1.13, 2.1.1.14 | cagg:HYG79_03480 or pfac:PFJ30894_02328 or daa:AKL17_2636 or eel:EUBELI_01383 | -
rxn23129_c: ATP:selenate adenylyltransferase | Selenate + ATP <=> PPi + Adenylylselenate | cytosol | 2.7.7.4 | gak:X907_2153 or bsym:CIT39_26695 or pmob:HG718_01310 or aol:S58_11700 or nio:NITINOP_1277 or bra:BRADO1063 or rpe:RPE_1761 | -
rxn32752_c: Hydrogen selenide:NADP+ oxidoreductase | Selenite + 3 NADPH + 4 H+ <=> Selenide + 3 H2O + 3 NADP | cytosol | 1.8.1.-, 1.8.1.9 | sri:SELR_03890 or mkn:MKAN_27165 or pfac:PFJ30894_00389 or blau:DQQ01_02720 | -
rxn27531_c: Selenide,Water Dikinase | H2O + ATP + Selenide <=> Selenophosphate + Phosphate + AMP + H+ | cytosol | 2.7.9.3 | bprl:CL2_13390 | -
rxn16213_c: methaneselenol:NADP+ oxidoreductase | Methylselenic acid + 2 NADPH + 3 H+ <=> Methaneselenol + 2 H2O + 2 NADP | cytosol | 1.8.1.9 | sri:SELR_03890 or mkn:MKAN_27165 or pfac:PFJ30894_00389 or blau:DQQ01_02720 | -